Lactobacillus agilis strain UMNLA7 (Tjmoutinho/Lactobacillus): Exchange and demand reactions
Organism: Ligilactobacillus agilis
85 reactions.

Boundary reactions, extracellular, both ways: H+; L-methionine R-oxide; Pb; Glycine; L-alanylglycine; ala-L-Thr-L; ala-L-glu-L; Salicin; Cd2+; GLUM; D-Fructose; H2O; L-Glutamate; Na+; Cu2+; D-Mannitol; Cys-Gly; NH3; Fe2+; Maltose; Nicotinamide ribonucleotide; Glycerol; Gly-Met; Phosphate; L-Methionine; Zn2+; ala-L-asp-L; Sucrose; Dulcose; Gly-Phe; D-Serine; L-Serine; D-Methionine; N-Acetyl-D-glucosamine; Gly-Cys; Ursin; XAN; Gly-Gln; Sorbitol; D-Alanine; Mg; L-Malate; D-Mannose; L-Lysine; Gly-Tyr; fe3; Mn2+; Co2+; L-Methionine S-oxide; 2-Oxoglutarate; Hg2+; Ala-Leu; gly-asp-L; D-Glucose; TRHL; HYXN; gly-pro-L; Gly-Leu; BIOT; O2; gly-glu-L; Ala-Gln; Uracil; met-L-ala-L; gly-asn-L; K+; Ala-His; CO2; S-Ribosylhomocysteine; L-Tryptophan; Ca2+; ocdca; CoA; L-Valine; Folate; Heme; L-Isoleucine; Menaquinone 7; Dephospho-CoA; Sulfate; Thiamin; Cl-; Riboflavin; Spermidine.

Boundary reactions, cytosol, both ways: Biomass.